blankName (SysBioChalmers/Yarrowia_Multifactor): Vitamin B6 metabolism
Organism: Yarrowia lipolytica CLIB122
7 reactions and 3 genes.

1. pyridoxine kinase (2029)
   ATP + pyridoxine + 0.0771562 prot_Q6CHH8 -> H+_p+1 + ADP + pyridoxine 5'-phosphate  (cytoplasm)
   Genes: YALI0A08668g

2. pyridoxine 5'-phosphate oxidase (955)
   oxygen + pyridoxine 5'-phosphate + 7.2622 prot_Q6C946 -> hydrogen peroxide + pyridoxal 5'-phosphate  (cytoplasm)
   Genes: YALI0D14322g

3. pyridoxine 5'-phosphate oxidase (reversible) (955_REV)
   hydrogen peroxide + pyridoxal 5'-phosphate + 0.230278 prot_Q6C946 -> oxygen + pyridoxine 5'-phosphate  (cytoplasm)
   Genes: YALI0D14322g

4. 4-hydroxy-L-threonine synthase (69)
   4-(phosphonooxy)-L-threonine + H2O + 20.9355 prot_Q6C0N3 -> 4-hydroxy-L-threonine + phosphate  (cytoplasm)
   Genes: YALI0F23221g

5. pyridoxamine 5'-phosphate oxidase (954)
   oxygen + H2O + pyridoxamine 5'-phosphate + 52.6258 prot_Q6C946 -> hydrogen peroxide + ammonium + pyridoxal 5'-phosphate  (cytoplasm)
   Genes: YALI0D14322g

6. pyridoxine oxidase (956)
   oxygen + pyridoxine + 0.960631 prot_Q6C946 -> hydrogen peroxide + pyridoxal  (cytoplasm)
   Genes: YALI0D14322g

7. pyridoxal oxidase (953)
   0.5 oxygen + 2 H2O + ammonium + pyridoxal + 0.30879 prot_Q6C946 -> 2 hydrogen peroxide + pyridoxamine  (cytoplasm)
   Genes: YALI0D14322g

Genes: YALI0A08668g, YALI0F23221g, YALI0D14322g